Path2Models BMID000000140473: Sesquiterpenoid and triterpenoid biosynthesis
Organism: Alicycliphilus denitrificans (strain JCM 14587 / BC)
3 reactions and 1 gene.
The model assigns no subsystems; reactions are grouped by the KEGG pathway of their KEGG reaction, so a group may be only a fragment of its pathway. Arrows are two-way because the pipeline did not curate directions.

1. farnesyl-diphosphate:farnesyl-diphosphate farnesyltransferase (MNXR59177_i), EC 2.5.1.-, 2.5.1.103, 2.5.1.21, 2.5.1.96
   2 Farnesyl diphosphate ⇌ diphosphate(3-) + presqualene diphosphate  (intracellular)
   Genes: MetaCyc_GHGY_3036_MONOMER
   KEGG R00702

2. presqualene-diphosphate diphosphate-lyase (reducing, squalene-forming) (MNXR8602_i), EC 1.3.1.-, 1.3.1.96, 2.5.1.21
   H(+) + presqualene diphosphate + NADPH ⇌ diphosphate(3-) + squalene + NADP(+)  (intracellular)
   Genes: MetaCyc_GHGY_3036_MONOMER
   KEGG R02872

3. squalene,NADPH:oxygen oxidoreductase (2,3-epoxidizing) (MNXR4898_i), EC 1.14.13.132, 1.14.99.7
   H(+) + squalene + dioxygen + NADPH ⇌ (S)-2,3-epoxysqualene + H2O + NADP(+)  (intracellular)
   KEGG R02874